One subsystem of AGORA 1.03 Cetobacterium somerae ATCC BAA-47401, a genome-scale metabolic model of Cetobacterium somerae ATCC BAA-47401: 13 reactions and 16 genes.

- D-ribulose 5-phosphate(2-) → 3,4-dihydroxy-2-butanone 4-phosphate + Formate + proton in the cytosol. 3,4-Dihydroxy-2-butanone-4-phosphate synthase (EC 4.1.99.12), encoded by g.209858.CDS.990 and g.209858.CDS.990.
- 4-(1-D-Ribitylamino)-5-aminouracil + 3,4-dihydroxy-2-butanone 4-phosphate → 6,7-Dimethyl-8-(1-D-ribityl)lumazine + 2 Water + hydrogenphosphate in the cytosol. riboflavin synthase (EC 2.5.1.78, 2.5.1.9), encoded by g.209858.CDS.290.
- 2 6,7-Dimethyl-8-(1-D-ribityl)lumazine → 4-(1-D-Ribitylamino)-5-aminouracil + Riboflavin in the cytosol. riboflavin synthase (EC 2.5.1.9), encoded by g.209858.CDS.79.
- proton + Nicotinamide adenine dinucleotide - reduced + Riboflavin → Nicotinamide adenine dinucleotide + Reduced riboflavin in the cytosol. flavin reductase (NAD) (EC 1.5.1.36, 1.5.1.41), encoded by g.209858.CDS.2170.
- ATP + Riboflavin → ADP + FMN + proton in the cytosol. Riboflavin Kinase (EC 2.7.1.26), encoded by g.209858.CDS.2011 and g.209858.CDS.2011.
- ATP + FMN + proton → Flavin adenine dinucleotide oxidized + Diphosphate in the cytosol. FMN Adenylyltransferase (EC 2.7.7.2), encoded by g.209858.CDS.2011 and g.209858.CDS.2011.
- 4 Fe2+ + 4 proton + O2 → 4 Fe3+ + 2 Water in the cytosol. Ferroxidase (EC 1.16.3.1), encoded by g.209858.CDS.2801.
- GTP + 3 Water → 2,5-Diamino-6-hydroxy-4-(5-phosphoribosylamino)-pyrimidine + Formate + 2 proton + Diphosphate in the cytosol. GTP cyclohydrolase II, encoded by g.209858.CDS.990.
- 2,5-Diamino-6-hydroxy-4-(5-phosphoribosylamino)-pyrimidine + Water + proton → 5-Amino-6-(5-phosphoribosylamino)uracil + Ammonium in the cytosol. diaminohydroxyphosphoribosylaminopyrimidine deaminase, encoded by (g.209858.CDS.170 and g.209858.CDS.170) or (g.209858.CDS.1025 or g.209858.CDS.241) or g.209858.CDS.2589.
- 5-Amino-6-(5-phosphoribosylamino)uracil + proton + Nicotinamide adenine dinucleotide phosphate - reduced → 5-Amino-6-(5-phosphoribitylamino)uracil + Nicotinamide adenine dinucleotide phosphate in the cytosol. 5-amino-6-(5-phosphoribosylamino)uracil reductase (EC 1.1.1.193), encoded by g.209858.CDS.170 or g.209858.CDS.170.
- 5-Amino-6-(5-phosphoribitylamino)uracil + Water → 4-(1-D-Ribitylamino)-5-aminouracil + hydrogenphosphate in the cytosol. pyrimidine phosphatase (EC 3.1.3.-, 3.1.3.104), encoded by unknown gene.
- ATP + GTP → AMP + Guanosine 3-diphosphate 5-triphosphate + proton in the cytosol. GTP diphosphokinase (EC 2.7.6.5), encoded by g.209858.CDS.2303 or g.209858.CDS.1406.
- Water + NMN → hydrogenphosphate + N-Ribosylnicotinamide in the cytosol. 5-Nucleotidase (dTMP) (EC 3.1.3.35, 3.1.3.5, 3.1.3.89), encoded by g.209858.CDS.2095 or g.209858.CDS.944 or g.209858.CDS.2090 or g.209858.CDS.631.

Genes: g.209858.CDS.170, g.209858.CDS.990, g.209858.CDS.1025, g.209858.CDS.241, g.209858.CDS.2589, g.209858.CDS.2801, g.209858.CDS.2170, g.209858.CDS.2011, g.209858.CDS.2303, g.209858.CDS.1406, g.209858.CDS.2095, g.209858.CDS.944, g.209858.CDS.2090, g.209858.CDS.631, g.209858.CDS.290, g.209858.CDS.79

Subsystem: Vitamin B2 metabolism